Microbial metabolism in diverse environments - Prionailurus viverrinus (fishing cat)
KEGG pathway pviv01120
Organism: Prionailurus viverrinus (fishing cat) (Eukaryotes > Animals > Mammals > Carnivora)
Derived from the reference map by orthology, which does not show that the pathway is active here.
Class: Pathway map

## Pentose phosphate pathway (Pentose phosphate cycle) (module M00004, complete in this genome)
1) beta-D-Glucose 6-phosphate <=> D-Glucono-1,5-lactone 6-phosphate. beta-D-Glucose 6-phosphate + NADP+ <=> D-Glucono-1,5-lactone 6-phosphate + NADPH + H+ (R02736, EC 1.1.1.363, 1.1.1.49). Catalysed by glucose-6-phosphate 1-dehydrogenase: G6PD (125159285). Alternatively: beta-D-Glucose 6-phosphate + NAD+ <=> D-Glucono-1,5-lactone 6-phosphate + NADH + H+ (R10907, EC 1.1.1.363). Catalysed by glucose-6-phosphate 1-dehydrogenase: G6PD.
2) D-Glucono-1,5-lactone 6-phosphate <=> 6-Phospho-D-gluconate. D-Glucono-1,5-lactone 6-phosphate + H2O <=> 6-Phospho-D-gluconate (R02035, EC 3.1.1.31). Catalysed by 6-phosphogluconolactonase: PGLS (125161208).
3) 6-Phospho-D-gluconate <=> D-Ribulose 5-phosphate. 6-Phospho-D-gluconate + NADP+ <=> D-Ribulose 5-phosphate + CO2 + NADPH + H+ (R01528, EC 1.1.1.44). Catalysed by 6-phosphogluconate dehydrogenase: PGD (125171943). Alternatively: 6-Phospho-D-gluconate + NAD+ <=> D-Ribulose 5-phosphate + CO2 + NADH + H+ (R10221, EC 1.1.1.343). Catalysed by 6-phosphogluconate dehydrogenase: PGD.
4) D-Ribulose 5-phosphate <=> D-Xylulose 5-phosphate (R01529, EC 5.1.3.1). Catalysed by ribulose-phosphate 3-epimerase: RPE (125171833).
5) From the product of step 3: D-Ribulose 5-phosphate <=> D-Ribose 5-phosphate. D-Ribose 5-phosphate <=> D-Ribulose 5-phosphate (R01056, EC 5.3.1.6). Catalysed by ribose 5-phosphate isomerase A: RPIA (125162007).
6) D-Ribose 5-phosphate + D-Xylulose 5-phosphate <=> Sedoheptulose 7-phosphate + D-Glyceraldehyde 3-phosphate. Sedoheptulose 7-phosphate + D-Glyceraldehyde 3-phosphate <=> D-Ribose 5-phosphate + D-Xylulose 5-phosphate (R01641, EC 2.2.1.1). Catalysed by transketolase: TKTL1 (125159422), TKT (125160942), TKTL2 (125163981).
7) Sedoheptulose 7-phosphate + D-Glyceraldehyde 3-phosphate <=> D-Erythrose 4-phosphate + D-Fructose 6-phosphate (R08575, EC 2.2.1.2). Catalysed by transaldolase: TALDO1 (125176431).
8) D-Erythrose 4-phosphate + D-Xylulose 5-phosphate <=> D-Fructose 6-phosphate + D-Glyceraldehyde 3-phosphate. D-Fructose 6-phosphate + D-Glyceraldehyde 3-phosphate <=> D-Erythrose 4-phosphate + D-Xylulose 5-phosphate (R01067, EC 2.2.1.1). Catalysed by transketolase: TKTL1, TKT, TKTL2.
9) D-Fructose 6-phosphate <=> alpha-D-Glucose 6-phosphate. alpha-D-Glucose 6-phosphate <=> D-Fructose 6-phosphate (R13199, EC 5.3.1.9). Catalysed by glucose-6-phosphate isomerase: GPI (125152473).
10) alpha-D-Glucose 6-phosphate <=> beta-D-Glucose 6-phosphate (R02739, EC 5.3.1.9). Catalysed by glucose-6-phosphate isomerase: GPI.

## Reductive pentose phosphate cycle (Calvin cycle) (module M00165, partly present)
1) CO2 + D-Ribulose 1,5-bisphosphate <=> 3-Phospho-D-glycerate. Reaction R00024. No gene is listed for this step.
2) 3-Phospho-D-glycerate <=> 3-Phospho-D-glyceroyl phosphate. ATP + 3-Phospho-D-glycerate <=> ADP + 3-Phospho-D-glyceroyl phosphate (R01512, EC 2.7.2.3). Catalysed by phosphoglycerate kinase: PGK1 (125157636), PGK2 (125165678).
3) 3-Phospho-D-glyceroyl phosphate <=> D-Glyceraldehyde 3-phosphate. D-Glyceraldehyde 3-phosphate + Orthophosphate + NAD+ <=> 3-Phospho-D-glyceroyl phosphate + NADH + H+ (R01061, EC 1.2.1.12). Catalysed by glyceraldehyde 3-phosphate dehydrogenase (phosphorylating): 125147583, 125156760, 125167887, GAPDH (125169970).
4) D-Glyceraldehyde 3-phosphate <=> Glycerone phosphate (R01015, EC 5.3.1.1). Catalysed by triosephosphate isomerase (TIM): TPI1 (125171157).
5) D-Glyceraldehyde 3-phosphate + Glycerone phosphate <=> D-Fructose 1,6-bisphosphate. D-Fructose 1,6-bisphosphate <=> Glycerone phosphate + D-Glyceraldehyde 3-phosphate (R01068, EC 4.1.2.13). Catalysed by fructose-bisphosphate aldolase, class I: ALDOB (125150268), ALDOC (125151547), ALDOA (125154683).
6) D-Fructose 1,6-bisphosphate <=> D-Fructose 6-phosphate. D-Fructose 1,6-bisphosphate + H2O <=> D-Fructose 6-phosphate + Orthophosphate (R00762, EC 3.1.3.11). Catalysed by fructose-1,6-bisphosphatase I: FBP2 (125149824), FBP1 (125150326).
7) D-Fructose 6-phosphate + D-Glyceraldehyde 3-phosphate <=> D-Erythrose 4-phosphate + D-Xylulose 5-phosphate. Reaction R01067 (TKTL1, TKT, TKTL2), as in step 8 of module M00004.
8) D-Erythrose 4-phosphate + Glycerone phosphate <=> Sedoheptulose 1,7-bisphosphate. Sedoheptulose 1,7-bisphosphate <=> Glycerone phosphate + D-Erythrose 4-phosphate (R01829, EC 4.1.2.13). Catalysed by fructose-bisphosphate aldolase, class I: ALDOB, ALDOC, ALDOA.
9) From the product of step 7: D-Erythrose 4-phosphate + D-Fructose 6-phosphate <=> Sedoheptulose 7-phosphate + D-Glyceraldehyde 3-phosphate. Reaction R08575 (TALDO1), as in step 7 of module M00004.
10) From the product of step 8: Sedoheptulose 1,7-bisphosphate <=> Sedoheptulose 7-phosphate. Reaction R01845. No gene is listed for this step.
11) Sedoheptulose 7-phosphate + D-Glyceraldehyde 3-phosphate <=> D-Ribose 5-phosphate + D-Xylulose 5-phosphate. Reaction R01641 (TKTL1, TKT, TKTL2), as in step 6 of module M00004.
12) D-Ribose 5-phosphate <=> D-Ribulose 5-phosphate. Reaction R01056 (RPIA), as in step 5 of module M00004.
13) From the product of step 11: D-Xylulose 5-phosphate <=> D-Ribulose 5-phosphate. Reaction R01529 (RPE), as in step 4 of module M00004.
14) D-Ribulose 5-phosphate <=> D-Ribulose 1,5-bisphosphate. Reaction R01523. No gene is listed for this step.

## Further reactions
  Acetyl-CoA <=> Malonyl-CoA. ATP + Acetyl-CoA + HCO3- <=> ADP + Orthophosphate + Malonyl-CoA (R00742, EC 6.4.1.2). Catalysed by acetyl-CoA carboxylase / biotin carboxylase 2: ACACB (125149329); acetyl-CoA carboxylase / biotin carboxylase 1: ACACA (125151229).
  3-Hydroxypropionyl-CoA <=> Propenoyl-CoA. 3-Hydroxypropionyl-CoA <=> Propenoyl-CoA + H2O (R03045, EC 4.2.1.17). Catalysed by enoyl-CoA hydratase: ECHS1 (125147880); enoyl-CoA hydratase / 3-hydroxyacyl-CoA dehydrogenase / 3,2-trans-enoyl-CoA isomerase: EHHADH (125175562); enoyl-CoA hydratase / long-chain 3-hydroxyacyl-CoA dehydrogenase: HADHA (125161693).
  Propanoyl-CoA <=> (S)-Methylmalonyl-CoA. ATP + Propanoyl-CoA + HCO3- <=> ADP + Orthophosphate + (S)-Methylmalonyl-CoA (R01859, EC 6.4.1.3). Catalysed by propionyl-CoA carboxylase alpha subunit: PCCA (125168189); propionyl-CoA carboxylase beta subunit: PCCB (125174673).
  (S)-Methylmalonyl-CoA <=> (R)-Methylmalonyl-CoA. (R)-Methylmalonyl-CoA <=> (S)-Methylmalonyl-CoA (R02765, EC 5.1.99.1). Catalysed by methylmalonyl-CoA/ethylmalonyl-CoA epimerase: MCEE (125168777).
  (R)-Methylmalonyl-CoA <=> Succinyl-CoA (R00833, EC 5.4.99.2). Catalysed by methylmalonyl-CoA mutase: MMUT (125165728).
  Succinate <=> Fumarate. Quinone + Succinate <=> Hydroquinone + Fumarate (R02164, EC 1.3.5.1). Catalysed by succinate dehydrogenase (ubiquinone) flavoprotein subunit: SDHA (125159809); succinate dehydrogenase (ubiquinone) iron-sulfur subunit: SDHB (125173302); succinate dehydrogenase (ubiquinone) cytochrome b560 subunit: SDHC (125155040); succinate dehydrogenase (ubiquinone) membrane anchor subunit: SDHD (125176290).
  Fumarate <=> (S)-Malate. (S)-Malate <=> Fumarate + H2O (R01082, EC 4.2.1.2). Catalysed by fumarate hydratase, class II: FH (125155563).
  Crotonoyl-CoA <=> (S)-3-Hydroxybutanoyl-CoA. (S)-3-Hydroxybutanoyl-CoA <=> Crotonoyl-CoA + H2O (R03026, EC 4.2.1.17). Catalysed by enoyl-CoA hydratase: ECHS1; enoyl-CoA hydratase / 3-hydroxyacyl-CoA dehydrogenase / 3,2-trans-enoyl-CoA isomerase: EHHADH; enoyl-CoA hydratase / long-chain 3-hydroxyacyl-CoA dehydrogenase: HADHA.
  (S)-3-Hydroxybutanoyl-CoA <=> Acetoacetyl-CoA. (S)-3-Hydroxybutanoyl-CoA + NAD+ <=> Acetoacetyl-CoA + NADH + H+ (R01975, EC 1.1.1.35). Catalysed by 3-hydroxyacyl-CoA dehydrogenase: HADH (125164268); enoyl-CoA hydratase / 3-hydroxyacyl-CoA dehydrogenase / 3,2-trans-enoyl-CoA isomerase: EHHADH.
  Acetoacetyl-CoA <=> Acetyl-CoA. 2 Acetyl-CoA <=> CoA + Acetoacetyl-CoA (R00238, EC 2.3.1.9). Catalysed by acetyl-CoA C-acetyltransferase: ACAT2 (125165259), ACAT1 (125176026).
  Pyruvate <=> Oxaloacetate. ATP + Pyruvate + HCO3- <=> ADP + Orthophosphate + Oxaloacetate (R00344, EC 6.4.1.1). Catalysed by pyruvate carboxylase: PC (125177009).
  Oxaloacetate <=> (S)-Malate. (S)-Malate + NAD+ <=> Oxaloacetate + NADH + H+ (R00342, EC 1.1.1.37). Catalysed by malate dehydrogenase: MDH1 (125161938); malate dehydrogenase: MDH2 (125154022).
  2-Oxoglutarate <=> Isocitrate. Isocitrate + NADP+ <=> 2-Oxoglutarate + CO2 + NADPH + H+ (R00267, EC 1.1.1.42). Catalysed by isocitrate dehydrogenase: IDH2 (125167382), IDH1 (125173545).
  Isocitrate <=> cis-Aconitate. Isocitrate <=> cis-Aconitate + H2O (R01900, EC 4.2.1.3). Catalysed by aconitate hydratase: ACO1 (125150586), ACO2 (125169455).
  cis-Aconitate <=> Citrate. Citrate <=> cis-Aconitate + H2O (R01325, EC 4.2.1.3). Catalysed by aconitate hydratase: ACO1, ACO2.
  Citrate <=> Acetyl-CoA. ATP + Citrate + CoA <=> ADP + Orthophosphate + Acetyl-CoA + Oxaloacetate (R00352, EC 2.3.3.8). Catalysed by ATP citrate (pro-S)-lyase: ACLY (125158412).
  (2S)-Ethylmalonyl-CoA <=> (2R)-Ethylmalonyl-CoA (R09979, EC 5.1.99.1). Catalysed by methylmalonyl-CoA/ethylmalonyl-CoA epimerase: MCEE.
  Oxaloacetate + Acetyl-CoA <=> Citrate. Citrate + CoA <=> Acetyl-CoA + H2O + Oxaloacetate (R00351, EC 2.3.3.1). Catalysed by citrate synthase: CS (125170214).
  Isocitrate <=> Oxalosuccinate. Isocitrate + NADP+ <=> Oxalosuccinate + NADPH + H+ (R01899, EC 1.1.1.42). Catalysed by isocitrate dehydrogenase: IDH2, IDH1.
  Oxalosuccinate <=> 2-Oxoglutarate. Oxalosuccinate <=> 2-Oxoglutarate + CO2 (R00268, EC 1.1.1.42). Catalysed by isocitrate dehydrogenase: IDH2, IDH1.
  2-Oxoglutarate <=> L-Glutamate. L-Glutamate + NADP+ + H2O <=> 2-Oxoglutarate + Ammonia + NADPH + H+ (R00248, EC 1.4.1.3). Catalysed by glutamate dehydrogenase (NAD(P)+): GLUD1 (125147436).
  Glutaryl-CoA <=> Crotonoyl-CoA. Glutaryl-CoA + Electron-transferring flavoprotein <=> Crotonoyl-CoA + Reduced electron-transferring flavoprotein + CO2 (R02488, EC 1.3.8.6). Catalysed by glutaryl-CoA dehydrogenase: GCDH (125152753).
  L-2-Aminoadipate <=> 2-Oxoadipate. L-2-Aminoadipate + 2-Oxoglutarate <=> 2-Oxoadipate + L-Glutamate (R01939, EC 2.6.1.39). Catalysed by kynurenine/2-aminoadipate aminotransferase: AADAT (125163383).
  Glycine <=> L-Serine. 5,10-Methylenetetrahydrofolate + Glycine + H2O <=> Tetrahydrofolate + L-Serine (R00945, EC 2.1.2.1). Catalysed by glycine hydroxymethyltransferase: SHMT1 (125151980), SHMT2 (125170945).
  L-Serine <=> Hydroxypyruvate. L-Serine + Glyoxylate <=> Hydroxypyruvate + Glycine (R00588, EC 2.6.1.45). Catalysed by alanine-glyoxylate transaminase / serine-glyoxylate transaminase / serine-pyruvate transaminase: AGXT (125158917).
  Hydroxypyruvate <=> D-Glycerate. D-Glycerate + NAD+ <=> Hydroxypyruvate + NADH + H+ (R01388, EC 1.1.1.81). Catalysed by glyoxylate/hydroxypyruvate reductase: GRHPR (125150822).
  D-Glycerate <=> 2-Phospho-D-glycerate. D-Glycerate + ATP <=> 2-Phospho-D-glycerate + ADP (R08572, EC 2.7.1.165). Catalysed by glycerate 2-kinase: GLYCTK (125155820).
  2-Phospho-D-glycerate <=> Phosphoenolpyruvate. 2-Phospho-D-glycerate <=> Phosphoenolpyruvate + H2O (R00658, EC 4.2.1.11). Catalysed by enolase 1/2/3: ENO3 (125151246), ENO2 (125171160), ENO1 (125172856).
  5-Carboxy-2-pentenoyl-CoA <=> (3S)-3-Hydroxyadipyl-CoA. 5-Carboxy-2-pentenoyl-CoA + H2O <=> (3S)-3-Hydroxyadipyl-CoA (R06942, EC 4.2.1.17). Catalysed by enoyl-CoA hydratase: ECHS1; enoyl-CoA hydratase / 3-hydroxyacyl-CoA dehydrogenase / 3,2-trans-enoyl-CoA isomerase: EHHADH; enoyl-CoA hydratase / long-chain 3-hydroxyacyl-CoA dehydrogenase: HADHA.
  (3S)-3-Hydroxyadipyl-CoA <=> 3-Oxoadipyl-CoA. (3S)-3-Hydroxyadipyl-CoA + NAD+ <=> 3-Oxoadipyl-CoA + NADH + H+ (R06941, EC 1.1.1.35). Catalysed by 3-hydroxyacyl-CoA dehydrogenase: HADH; enoyl-CoA hydratase / 3-hydroxyacyl-CoA dehydrogenase / 3,2-trans-enoyl-CoA isomerase: EHHADH.
  Oxaloacetate <=> L-Aspartate. L-Aspartate + 2-Oxoglutarate <=> Oxaloacetate + L-Glutamate (R00355, EC 2.6.1.1). Catalysed by aspartate aminotransferase, cytoplasmic: GOT1 (125148176), GOT1L1 (125163319); aspartate aminotransferase, mitochondrial: GOT2 (125153460).
  Pyruvate <=> L-Alanine. L-Alanine + 2-Oxoglutarate <=> Pyruvate + L-Glutamate (R00258, EC 2.6.1.2). Catalysed by alanine transaminase: GPT2 (125153299), GPT (125156080).
  Acetate <=> Acetyl-CoA. ATP + Acetate + CoA <=> AMP + Diphosphate + Acetyl-CoA (R00235, EC 6.2.1.1). Catalysed by acetyl-CoA synthetase: ACSS2 (125161674), ACSS1 (125161891).
  Formate + Tetrahydrofolate <=> 10-Formyltetrahydrofolate. Tetrahydrofolate + Formate + ATP <=> ADP + Orthophosphate + 10-Formyltetrahydrofolate (R00943, EC 6.3.4.3). Catalysed by methylenetetrahydrofolate dehydrogenase (NADP+) / methenyltetrahydrofolate cyclohydrolase / formyltetrahydrofolate synthetase: MTHFD1 (125167730).
  10-Formyltetrahydrofolate <=> 5,10-Methenyltetrahydrofolate. 5,10-Methenyltetrahydrofolate + H2O <=> 10-Formyltetrahydrofolate + H+ (R01655, EC 3.5.4.9). Catalysed by methylenetetrahydrofolate dehydrogenase (NADP+) / methenyltetrahydrofolate cyclohydrolase / formyltetrahydrofolate synthetase: MTHFD1.
  5,10-Methenyltetrahydrofolate <=> 5,10-Methylenetetrahydrofolate. 5,10-Methylenetetrahydrofolate + NADP+ <=> 5,10-Methenyltetrahydrofolate + NADPH (R01220, EC 1.5.1.5). Catalysed by methylenetetrahydrofolate dehydrogenase (NADP+) / methenyltetrahydrofolate cyclohydrolase / formyltetrahydrofolate synthetase: MTHFD1.
  (2R)-3-Sulfolactate <=> 3-Sulfopyruvate. (2R)-3-Sulfolactate + NAD+ <=> 3-Sulfopyruvate + NADH + H+ (R07136, EC 1.1.1.37). Catalysed by malate dehydrogenase: MDH1; malate dehydrogenase: MDH2.
  3-Oxopropanoate <=> Acetyl-CoA. 3-Oxopropanoate + CoA + NAD+ <=> Acetyl-CoA + CO2 + NADH + H+ (R00705, EC 1.2.1.18, 1.2.1.27). Catalysed by malonate-semialdehyde dehydrogenase (acetylating) / methylmalonate-semialdehyde dehydrogenase: ALDH6A1 (125169106).
  3-Oxopropanoate <=> Acetyl-CoA. 3-Oxopropanoate + CoA + NADP+ <=> Acetyl-CoA + CO2 + NADPH + H+ (R00706, EC 1.2.1.18). Catalysed by malonate-semialdehyde dehydrogenase (acetylating) / methylmalonate-semialdehyde dehydrogenase: ALDH6A1.
  Glycerone <=> Glycerone phosphate. ATP + Glycerone <=> ADP + Glycerone phosphate (R01011, EC 2.7.1.29). Catalysed by triose/dihydroxyacetone kinase / FAD-AMP lyase (cyclizing): TKFC (125146815).
  D-Fructose 6-phosphate <=> D-Fructose 1,6-bisphosphate. ATP + D-Fructose 6-phosphate <=> ADP + D-Fructose 1,6-bisphosphate (R00756, EC 2.7.1.11). Catalysed by 6-phosphofructokinase 1: PFKL (125159098), PFKP (125159572), PFKM (125169658).
  (S)-Malate <=> Pyruvate + CO2. (S)-Malate + NADP+ <=> Pyruvate + CO2 + NADPH + H+ (R00216, EC 1.1.1.40). Catalysed by malate dehydrogenase (oxaloacetate-decarboxylating)(NADP+): ME1 (125165665), ME3 (125177169).
  Sulfate <=> Adenylyl sulfate. ATP + Sulfate <=> Diphosphate + Adenylyl sulfate (R00529, EC 2.7.7.4). Catalysed by 3'-phosphoadenosine 5'-phosphosulfate synthase: PAPSS2 (125148243), PAPSS1 (125164068).
  Adenylyl sulfate <=> 3'-Phosphoadenylyl sulfate. ATP + Adenylyl sulfate <=> ADP + 3'-Phosphoadenylyl sulfate (R00509, EC 2.7.1.25). Catalysed by 3'-phosphoadenosine 5'-phosphosulfate synthase: PAPSS2, PAPSS1.
  Acetaldehyde <=> Acetate. Acetaldehyde + NAD+ + H2O <=> Acetate + NADH + H+ (R00710, EC 1.2.1.3). Catalysed by aldehyde dehydrogenase (NAD+): ALDH2 (125148910), ALDH3A2 (125151430), ALDH16A1 (125152991); aldehyde dehydrogenase family 9 member A1: ALDH9A1 (125155854); aldehyde dehydrogenase family 7 member A1: ALDH7A1 (125171631).
  Acetaldehyde <=> Acetate. Acetaldehyde + NADP+ + H2O <=> Acetate + NADPH + H+ (R00711, EC 1.2.1.5). Catalysed by aldehyde dehydrogenase (NAD(P)+): ALDH3A1 (125151699), ALDH3B1 (125176259), ALDH3B2 (125176782).
  Ethylene oxide <=> Ethylene glycol. Ethylene oxide + H2O <=> Ethylene glycol (R05842, EC 3.3.2.10). Catalysed by soluble epoxide hydrolase / lipid-phosphate phosphatase: EPHX2 (125164153).
  Glycolate <=> Glyoxylate. Glycolate + NADP+ <=> Glyoxylate + NADPH + H+ (R00465, EC 1.1.1.79). Catalysed by glyoxylate/hydroxypyruvate reductase: GRHPR.
  Glycolate <=> Glyoxylate. Glycolate + Oxygen <=> Glyoxylate + Hydrogen peroxide (R00475, EC 1.1.3.15). Catalysed by (S)-2-hydroxy-acid oxidase: HAO1 (125162680), HAO2 (125173424).
  Succinate <=> Succinyl-CoA. ITP + Succinate + CoA <=> IDP + Orthophosphate + Succinyl-CoA (R00727, EC 6.2.1.4). Catalysed by succinyl-CoA synthetase alpha subunit: SUCLG1 (125162527); succinyl-CoA synthetase beta subunit: SUCLG2 (125156727), SUCLA2 (125172136).
  Fumarate + Acetoacetate <=> 4-Fumarylacetoacetate. Acetoacetate + Fumarate <=> 4-Fumarylacetoacetate + H2O (R01364, EC 3.7.1.2). Catalysed by fumarylacetoacetase: FAH (125158967).
  Pyruvate <=> Phosphoenolpyruvate. ATP + Pyruvate <=> ADP + Phosphoenolpyruvate (R00200, EC 2.7.1.40). Catalysed by pyruvate kinase: PKM (125167271).
  Pyruvate <=> Acetyl-CoA. Pyruvate + CoA + NAD+ <=> Acetyl-CoA + CO2 + NADH + H+ (R00209, EC 1.2.1.104). Catalysed by pyruvate dehydrogenase E1 component subunit alpha: PDHA1 (125157150), PDHA2 (125164108); pyruvate dehydrogenase E1 component subunit beta: PDHB (125161235); dihydrolipoyl dehydrogenase: DLD (125160968); pyruvate dehydrogenase E2 component (dihydrolipoyllysine-residue acetyltransferase): DLAT (125176280).
  Succinate semialdehyde <=> Succinate. Succinate semialdehyde + NAD+ + H2O <=> Succinate + NADH + H+ (R00713, EC 1.2.1.24). Catalysed by succinate-semialdehyde dehydrogenase: ALDH5A1 (125165242).
  Oxaloacetate <=> Phosphoenolpyruvate. GTP + Oxaloacetate <=> GDP + Phosphoenolpyruvate + CO2 (R00431, EC 4.1.1.32). Catalysed by phosphoenolpyruvate carboxykinase (GTP): PCK1 (125162375), PCK2 (125167656).
  Oxaloacetate <=> Phosphoenolpyruvate. ITP + Oxaloacetate <=> IDP + Phosphoenolpyruvate + CO2 (R00726, EC 4.1.1.32). Catalysed by phosphoenolpyruvate carboxykinase (GTP): PCK1, PCK2.
  L-Glutamate <=> 2-Oxoglutarate. L-Glutamate + NAD+ + H2O <=> 2-Oxoglutarate + Ammonia + NADH + H+ (R00243, EC 1.4.1.3). Catalysed by glutamate dehydrogenase (NAD(P)+): GLUD1.
  2-Oxoglutarate <=> Succinyl-CoA. 2-Oxoglutarate + CoA + NAD+ <=> Succinyl-CoA + CO2 + NADH + H+ (R08549, EC 1.2.1.105). Catalysed by 2-oxoglutarate dehydrogenase E1 component: OGDHL (125148403), OGDH (125160141); dihydrolipoyl dehydrogenase: DLD; 2-oxoglutarate dehydrogenase E2 component (dihydrolipoamide succinyltransferase): DLST (125168716).
  L-Glutamate <=> 4-Aminobutanoate. L-Glutamate <=> 4-Aminobutanoate + CO2 (R00261, EC 4.1.1.15). Catalysed by glutamate decarboxylase: 125148682, GAD2 (125170346), GAD1 (125172751).
  4-Aminobutanoate <=> Succinate semialdehyde. 4-Aminobutanoate + 2-Oxoglutarate <=> Succinate semialdehyde + L-Glutamate (R01648, EC 2.6.1.19). Catalysed by 4-aminobutyrate aminotransferase / (S)-3-amino-2-methylpropionate transaminase: ABAT (125154423).
  L-Glutamate <=> L-Glutamyl-tRNA(Glu). tRNA(Glu) + L-Glutamate + ATP <=> L-Glutamyl-tRNA(Glu) + Diphosphate + AMP (R05578, EC 6.1.1.17). Catalysed by glutamyl-tRNA synthetase: EARS2 (125154275); bifunctional glutamyl/prolyl-tRNA synthetase: EPRS1 (125155336).
  5-Aminolevulinate <=> Porphobilinogen. 2 5-Aminolevulinate <=> Porphobilinogen + 2 H2O (R00036, EC 4.2.1.24). Catalysed by porphobilinogen synthase: ALAD (125150414).
  Porphobilinogen <=> Hydroxymethylbilane. 4 Porphobilinogen + H2O <=> Hydroxymethylbilane + 4 Ammonia (R00084, EC 2.5.1.61). Catalysed by hydroxymethylbilane synthase: HMBS (125146877).
  Hydroxymethylbilane <=> Uroporphyrinogen III. Hydroxymethylbilane <=> Uroporphyrinogen III + H2O (R03165, EC 4.2.1.75). Catalysed by uroporphyrinogen-III synthase: UROS (125147650).
  Isocitrate <=> 2-Oxoglutarate. Isocitrate + NAD+ <=> 2-Oxoglutarate + CO2 + NADH + H+ (R00709, EC 1.1.1.41). Catalysed by isocitrate dehydrogenase (NAD+): IDH3A (125158998), IDH3G (125159315), IDH3B (125162563), 125176616.
  3-Phospho-D-glycerate <=> 3-Phosphonooxypyruvate. 3-Phospho-D-glycerate + NAD+ <=> 3-Phosphonooxypyruvate + NADH + H+ (R01513, EC 1.1.1.95). Catalysed by D-3-phosphoglycerate dehydrogenase / 2-oxoglutarate reductase: PHGDH (125173560).
  D-Ribose 5-phosphate <=> 5-Phospho-alpha-D-ribose 1-diphosphate. ATP + D-Ribose 5-phosphate <=> AMP + 5-Phospho-alpha-D-ribose 1-diphosphate (R01049, EC 2.7.6.1). Catalysed by ribose-phosphate pyrophosphokinase: 125149213, PRPS2 (125157358), PRPS1 (125157762), PRPS1L1 (125160386).
  L-Pipecolate <=> (S)-2,3,4,5-Tetrahydropyridine-2-carboxylate. L-Pipecolate + Oxygen <=> (S)-2,3,4,5-Tetrahydropyridine-2-carboxylate + Hydrogen peroxide (R02204, EC 1.5.3.7). Catalysed by sarcosine oxidase / L-pipecolate oxidase: PIPOX (125151752).
  L-2-Aminoadipate 6-semialdehyde <=> L-2-Aminoadipate. L-2-Aminoadipate 6-semialdehyde + NAD+ + H2O <=> L-2-Aminoadipate + NADH + H+ (R03102, EC 1.2.1.31). Catalysed by aldehyde dehydrogenase family 7 member A1: ALDH7A1.
  L-2-Aminoadipate 6-semialdehyde <=> L-2-Aminoadipate. L-2-Aminoadipate 6-semialdehyde + NADP+ + H2O <=> L-2-Aminoadipate + NADPH + H+ (R03103, EC 1.2.1.31). Catalysed by aldehyde dehydrogenase family 7 member A1: ALDH7A1.
  L-Serine <=> 5,10-Methylenetetrahydromethanopterin. L-Serine + 5,6,7,8-Tetrahydromethanopterin <=> 5,10-Methylenetetrahydromethanopterin + Glycine + H2O (R09099, EC 2.1.2.1). Catalysed by glycine hydroxymethyltransferase: SHMT1, SHMT2.
  2-Phospho-D-glycerate <=> 3-Phospho-D-glycerate (R01518, EC 5.4.2.11). Catalysed by 2,3-bisphosphoglycerate-dependent phosphoglycerate mutase: PGAM1 (125148053), PGAM2 (125158395), 125171516; bisphosphoglycerate/phosphoglycerate mutase: BPGM (125160935).
  alpha-D-Glucose 6-phosphate <=> beta-D-Fructose 6-phosphate (R02740, EC 5.3.1.9). Catalysed by glucose-6-phosphate isomerase: GPI.
  Homogentisate <=> 4-Maleylacetoacetate. Homogentisate + Oxygen <=> 4-Maleylacetoacetate (R02519, EC 1.13.11.5). Catalysed by homogentisate 1,2-dioxygenase: HGD (125175346).
  4-Maleylacetoacetate <=> 4-Fumarylacetoacetate (R03181, EC 5.2.1.2). Catalysed by maleylacetoacetate isomerase: GSTZ1 (125167940).
  3-Fumarylpyruvate <=> Fumarate + Pyruvate. 3-Fumarylpyruvate + H2O <=> Fumarate + Pyruvate (R01085, EC 3.7.1.5). Catalysed by acylpyruvate hydrolase: FAHD1 (125154366).
  Gentisate aldehyde <=> 2,5-Dihydroxybenzoate. 2,5-Dihydroxybenzoate + Hydrogen peroxide <=> Gentisate aldehyde + Oxygen + H2O (R02657, EC 1.2.3.1). Catalysed by aldehyde oxidase: AOX1 (125172692).
  S-(Hydroxymethyl)glutathione <=> S-Formylglutathione. S-(Hydroxymethyl)glutathione + NAD+ <=> S-Formylglutathione + NADH + H+ (R06983, EC 1.1.1.284). Catalysed by S-(hydroxymethyl)glutathione dehydrogenase / alcohol dehydrogenase: ADH5 (125163676).
  S-Formylglutathione <=> Formate. S-Formylglutathione + H2O <=> Formate + Glutathione (R00527, EC 3.1.2.12). Catalysed by S-formylglutathione hydrolase: ESD (125172702).
  5-Methyltetrahydrofolate <=> 5,10-Methylenetetrahydrofolate. 5-Methyltetrahydrofolate + NADP+ <=> 5,10-Methylenetetrahydrofolate + NADPH + H+ (R01224, EC 1.5.1.53). Catalysed by methylenetetrahydrofolate reductase (NADPH): MTHFR (125171998).
  D-Gluconic acid <=> 6-Phospho-D-gluconate. ATP + D-Gluconic acid <=> ADP + 6-Phospho-D-gluconate (R01737, EC 2.7.1.12). Catalysed by gluconokinase: IDNK (125150148).
  Xanthine <=> Urate. Xanthine + NAD+ + H2O <=> Urate + NADH + H+ (R02103, EC 1.17.1.4). Catalysed by xanthine dehydrogenase/oxidase: 125162181, XDH (125162193).
  Urate <=> 5-Hydroxyisourate. Urate + Oxygen + H2O <=> 5-Hydroxyisourate + Hydrogen peroxide (R02106, EC 1.7.3.3). Catalysed by urate oxidase: 125173919.
  5-Hydroxyisourate <=> 5-Hydroxy-2-oxo-4-ureido-2,5-dihydro-1H-imidazole-5-carboxylate. 5-Hydroxyisourate + H2O <=> 5-Hydroxy-2-oxo-4-ureido-2,5-dihydro-1H-imidazole-5-carboxylate (R06601, EC 3.5.2.17). Catalysed by 5-hydroxyisourate hydrolase: 125158772.
  Allantoate <=> (S)-Ureidoglycolate + Urea. Allantoate + H2O <=> (S)-Ureidoglycolate + Urea (R02422, EC 3.5.3.4). Catalysed by allantoicase: ALLC (125158303).
  Ammonia <=> L-Glutamine. ATP + L-Glutamate + Ammonia <=> ADP + Orthophosphate + L-Glutamine (R00253, EC 6.3.1.2). Catalysed by glutamine synthetase: GLUL (125155188).
  1,3,7-Trimethyluric acid <=> 3,6,8-Trimethylallantoin. 1,3,7-Trimethyluric acid + Oxygen + 2 H2O <=> 3,6,8-Trimethylallantoin + CO2 + Hydrogen peroxide (R07981, EC 1.7.3.3). Catalysed by urate oxidase: 125173919.
  3'-Phosphoadenylyl sulfate <=> Adenylyl sulfate. 3'-Phosphoadenylyl sulfate + H2O <=> Adenylyl sulfate + Orthophosphate (R00508, EC 3.1.3.7). Catalysed by 3'(2'), 5'-bisphosphate nucleotidase: BPNT1 (125155591); Golgi-resident PAP phosphatase: BPNT2 (125156233).
  Sulfite <=> Sulfate. Sulfite + Oxygen + H2O <=> Sulfate + Hydrogen peroxide (R00533, EC 1.8.3.1). Catalysed by sulfite oxidase: SUOX (125170848).
  Hydrogen sulfide <=> S-Sulfanylglutathione. Hydrogen sulfide + Glutathione + Quinone <=> S-Sulfanylglutathione + Hydroquinone (R11929, EC 1.8.5.8). Catalysed by eukaryotic sulfide quinone oxidoreductase: SQOR (125168454).
  S-Sulfanylglutathione <=> Sulfite. S-Sulfanylglutathione + Oxygen + H2O <=> Glutathione + Sulfite (R08678, EC 1.13.11.18). Catalysed by sulfur dioxygenase: ETHE1 (125153006).
  Methanethiol <=> Hydrogen sulfide. Methanethiol + Oxygen + H2O <=> Hydrogen sulfide + Formaldehyde + Hydrogen peroxide (R01851, EC 1.8.3.4). Catalysed by methanethiol oxidase: SELENBP1 (125159512).
  Thiosulfate <=> Sulfite. Thiosulfate + Cyanide ion <=> Sulfite + Thiocyanate (R01931, EC 2.8.1.1). Catalysed by thiosulfate/3-mercaptopyruvate sulfurtransferase: TST (125170029), MPST (125170030).
  Carbamoyl phosphate <=> Ammonia + CO2. 2 ATP + Ammonia + CO2 + H2O <=> 2 ADP + Orthophosphate + Carbamoyl phosphate (R00149, EC 6.3.4.16). Catalysed by carbamoyl-phosphate synthase (ammonia): CPS1 (125172285).
  D-Glucose 1-phosphate <=> UDP-glucose. UTP + D-Glucose 1-phosphate <=> Diphosphate + UDP-glucose (R00289, EC 2.7.7.9). Catalysed by UTP--glucose-1-phosphate uridylyltransferase: UGP2 (125161937).
  UDP-glucose <=> UDP-glucuronate. UDP-glucose + H2O + 2 NAD+ <=> UDP-glucuronate + 2 NADH + 2 H+ (R00286, EC 1.1.1.22). Catalysed by UDPglucose 6-dehydrogenase: UGDH (125164495).
  O-Phospho-L-serine <=> L-Serine. O-Phospho-L-serine + H2O <=> L-Serine + Orthophosphate (R00582, EC 3.1.3.3). Catalysed by phosphoserine phosphatase: PSPH (125154745).
  Ethanol <=> Acetaldehyde. Ethanol + NADP+ <=> Acetaldehyde + NADPH + H+ (R00746, EC 1.1.1.2). Catalysed by alcohol dehydrogenase (NADP+): AKR1A1 (125172053).
  Ethanol <=> Acetaldehyde. Ethanol + NAD+ <=> Acetaldehyde + NADH + H+ (R00754, EC 1.1.1.1). Catalysed by S-(hydroxymethyl)glutathione dehydrogenase / alcohol dehydrogenase: ADH5.
  D-Fructose <=> D-Fructose 1-phosphate. ATP + D-Fructose <=> ADP + D-Fructose 1-phosphate (R00866, EC 2.7.1.3). Catalysed by ketohexokinase: KHK (125161686).
  D-Fructose 1-phosphate <=> Glycerone phosphate. D-Fructose 1-phosphate <=> Glycerone phosphate + D-Glyceraldehyde (R02568, EC 4.1.2.13). Catalysed by fructose-bisphosphate aldolase, class I: ALDOB, ALDOC, ALDOA.
  alpha-D-Glucose <=> beta-D-Glucose (R01602, EC 5.1.3.3). Catalysed by aldose 1-epimerase: GALM (125161507).
  D-Glucono-1,5-lactone <=> D-Gluconic acid. D-Glucono-1,5-lactone + H2O <=> D-Gluconic acid (R01519, EC 3.1.1.17). Catalysed by gluconolactonase: RGN (125157410).
  beta-D-Glucose <=> beta-D-Glucose 6-phosphate. ATP + beta-D-Glucose <=> ADP + beta-D-Glucose 6-phosphate (R01600, EC 2.7.1.1, 2.7.1.2). Catalysed by hexokinase: HK1 (125147781), HKDC1 (125147923), HK3 (125148831), HK2 (125162625); glucokinase: GCK (125153345).
  beta-D-Glucose <=> beta-D-Glucose 6-phosphate. beta-D-Glucose + ADP <=> beta-D-Glucose 6-phosphate + AMP (R09086, EC 2.7.1.147). Catalysed by ADP-dependent glucokinase: ADPGK (125168234).
  alpha-D-Glucose <=> alpha-D-Glucose 6-phosphate. ATP + alpha-D-Glucose <=> ADP + alpha-D-Glucose 6-phosphate (R01786, EC 2.7.1.1, 2.7.1.2). Catalysed by hexokinase: HK1, HKDC1, HK3, HK2; glucokinase: GCK.
  alpha-D-Glucose <=> alpha-D-Glucose 6-phosphate. alpha-D-Glucose + ADP <=> alpha-D-Glucose 6-phosphate + AMP (R09085, EC 2.7.1.147). Catalysed by ADP-dependent glucokinase: ADPGK.
  D-Glucose 1-phosphate <=> alpha-D-Glucose 6-phosphate (R00959, EC 5.4.2.2). Catalysed by phosphoglucomutase: PGM1 (125173426); phosphoglucomutase / phosphopentomutase: PGM2 (125164028).
  Butanoyl-CoA <=> Crotonoyl-CoA. Butanoyl-CoA + FAD <=> FADH2 + Crotonoyl-CoA (R01175, EC 1.3.8.1). Catalysed by butyryl-CoA dehydrogenase: ACADS (125149544).
  Benzoyl phosphate <=> Benzoate. Benzoyl phosphate + H2O <=> Benzoate + Orthophosphate (R01421, EC 3.6.1.7). Catalysed by acylphosphatase: ACYP2 (125161516), ACYP1 (125167595).
  Pyridoxal <=> 4-Pyridoxate. Pyridoxal + Oxygen + H2O <=> 4-Pyridoxate + Hydrogen peroxide (R01709, EC 1.2.3.1). Catalysed by aldehyde oxidase: AOX1.
  Pyridoxamine <=> Pyridoxal. Pyridoxamine + H2O + Oxygen <=> Pyridoxal + Ammonia + Hydrogen peroxide (R01710, EC 1.4.3.5). Catalysed by pyridoxamine 5'-phosphate oxidase: PNPO (125158480).
  Pyridoxine <=> Pyridoxal. Pyridoxine + Oxygen <=> Pyridoxal + Hydrogen peroxide (R01711, EC 1.4.3.5). Catalysed by pyridoxamine 5'-phosphate oxidase: PNPO.
  L-Threonine <=> Glycine. L-Threonine <=> Glycine + Acetaldehyde (R00751, EC 4.1.2.48). Catalysed by threonine aldolase: 125152018.
  (S)-Lactate <=> Pyruvate. (S)-Lactate + NAD+ <=> Pyruvate + NADH + H+ (R00703, EC 1.1.1.27). Catalysed by L-lactate dehydrogenase: 125165733, LDHB (125170885), LDHA (125176308), 125176309.
  epsilon-Caprolactone <=> 6-Hydroxyhexanoic acid. epsilon-Caprolactone + H2O <=> 6-Hydroxyhexanoic acid (R03751, EC 3.1.1.17). Catalysed by gluconolactonase: RGN.
  6-Hydroxyhexanoic acid <=> Adipate semialdehyde. 6-Hydroxyhexanoic acid + NADP+ <=> Adipate semialdehyde + NADPH + H+ (R05231, EC 1.1.1.2). Catalysed by alcohol dehydrogenase (NADP+): AKR1A1.
  3-Hydroxy-3-(4-methylpent-3-en-1-yl)glutaryl-CoA <=> 7-Methyl-3-oxo-6-octenoyl-CoA. 3-Hydroxy-3-(4-methylpent-3-en-1-yl)glutaryl-CoA <=> 7-Methyl-3-oxo-6-octenoyl-CoA + Acetate (R08090, EC 4.1.3.4). Catalysed by hydroxymethylglutaryl-CoA lyase: HMGCLL1 (125165801), HMGCL (125173655).
  3-Hydroxy-5-methylhex-4-enoyl-CoA <=> 5-Methyl-3-oxo-4-hexenoyl-CoA. 3-Hydroxy-5-methylhex-4-enoyl-CoA + NAD+ <=> 5-Methyl-3-oxo-4-hexenoyl-CoA + NADH + H+ (R08094, EC 1.1.1.35). Catalysed by 3-hydroxyacyl-CoA dehydrogenase: HADH.
  O-Phospho-L-serine <=> 3-Phosphonooxypyruvate. O-Phospho-L-serine + 2-Oxoglutarate <=> 3-Phosphonooxypyruvate + L-Glutamate (R04173, EC 2.6.1.52). Catalysed by phosphoserine aminotransferase: PSAT1 (125150729).
  Protoanemonin <=> cis-Acetylacrylate. Protoanemonin + H2O <=> cis-Acetylacrylate (R05510, EC 3.1.1.45). Catalysed by carboxymethylenebutenolidase: CMBL (125162276).
  cis-4-Carboxymethylenebut-2-en-4-olide <=> 2-Maleylacetate. cis-4-Carboxymethylenebut-2-en-4-olide + H2O <=> 2-Maleylacetate (R03893, EC 3.1.1.45). Catalysed by carboxymethylenebutenolidase: CMBL.
  Chloroacetaldehyde <=> Chloroacetic acid. Chloroacetaldehyde + NAD+ + H2O <=> Chloroacetic acid + NADH + H+ (R05286, EC 1.2.1.3). Catalysed by aldehyde dehydrogenase (NAD+): ALDH2, ALDH3A2, ALDH16A1.
  trans-3-Chloro-2-propene-1-ol <=> trans-3-Chloroallyl aldehyde. trans-3-Chloro-2-propene-1-ol + NAD+ <=> trans-3-Chloroallyl aldehyde + NADH + H+ (R05233, EC 1.1.1.1). Catalysed by S-(hydroxymethyl)glutathione dehydrogenase / alcohol dehydrogenase: ADH5.
  trans-3-Chloroallyl aldehyde <=> trans-3-Chloroacrylic acid. trans-3-Chloroallyl aldehyde + H2O <=> trans-3-Chloroacrylic acid + 2 H+ (R05237, EC 1.2.1.3). Catalysed by aldehyde dehydrogenase (NAD+): ALDH2, ALDH3A2, ALDH16A1.
  cis-3-Chloro-2-propene-1-ol <=> cis-3-Chloroallyl aldehyde. cis-3-Chloro-2-propene-1-ol + NAD+ <=> cis-3-Chloroallyl aldehyde + NADH + H+ (R05234, EC 1.1.1.1). Catalysed by S-(hydroxymethyl)glutathione dehydrogenase / alcohol dehydrogenase: ADH5.
  cis-3-Chloroallyl aldehyde <=> cis-3-Chloroacrylic acid. cis-3-Chloroallyl aldehyde + H2O <=> cis-3-Chloroacrylic acid + 2 H+ (R05238, EC 1.2.1.3). Catalysed by aldehyde dehydrogenase (NAD+): ALDH2, ALDH3A2, ALDH16A1.
  Phenylacetaldehyde <=> Phenylacetic acid. Phenylacetaldehyde + NAD+ + H2O <=> Phenylacetic acid + NADH + H+ (R02536, EC 1.2.1.5). Catalysed by aldehyde dehydrogenase (NAD(P)+): ALDH3A1, ALDH3B1, ALDH3B2.
  Phenylacetaldehyde <=> Phenylacetic acid. Phenylacetaldehyde + NADP+ + H2O <=> Phenylacetic acid + NADPH + H+ (R02537, EC 1.2.1.5). Catalysed by aldehyde dehydrogenase (NAD(P)+): ALDH3A1, ALDH3B1, ALDH3B2.
  cis-2-Chloro-4-carboxymethylenebut-2-en-1,4-olide <=> 2-Chloromaleylacetate. cis-2-Chloro-4-carboxymethylenebut-2-en-1,4-olide + H2O <=> 2-Chloromaleylacetate (R05511, EC 3.1.1.45). Catalysed by carboxymethylenebutenolidase: CMBL.
  trans-4-Carboxymethylenebut-2-en-4-olide <=> 2-Maleylacetate. trans-4-Carboxymethylenebut-2-en-4-olide + H2O <=> 2-Maleylacetate (R06838, EC 3.1.1.45). Catalysed by carboxymethylenebutenolidase: CMBL.
  2,5-Dichloro-carboxymethylenebut-2-en-4-olide <=> 2,5-Dichloro-4-oxohex-2-enedioate. 2,5-Dichloro-carboxymethylenebut-2-en-4-olide + H2O <=> 2,5-Dichloro-4-oxohex-2-enedioate (R06835, EC 3.1.1.45). Catalysed by carboxymethylenebutenolidase: CMBL.
  1-Hydroxymethylnaphthalene <=> 1-Naphthaldehyde. 1-Hydroxymethylnaphthalene + NAD+ <=> 1-Naphthaldehyde + NADH + H+ (R06917, EC 1.1.1.1). Catalysed by S-(hydroxymethyl)glutathione dehydrogenase / alcohol dehydrogenase: ADH5.
  (2-Naphthyl)methanol <=> 2-Naphthaldehyde. (2-Naphthyl)methanol + NAD+ <=> 2-Naphthaldehyde + NADH + H+ (R06927, EC 1.1.1.1). Catalysed by S-(hydroxymethyl)glutathione dehydrogenase / alcohol dehydrogenase: ADH5.
  2,4-Diamino-6-nitrotoluene <=> 4-Acetamido-2-amino-6-nitrotoluene. 2,4-Diamino-6-nitrotoluene + Acetyl-CoA <=> 4-Acetamido-2-amino-6-nitrotoluene + CoA (R08036, EC 2.3.1.5). Catalysed by arylamine N-acetyltransferase: 125163242.
  5-Fluoromuconolactone <=> 2-Maleylacetate. 5-Fluoromuconolactone + H2O <=> 2-Maleylacetate + Hydrofluoric acid (R08120, EC 3.1.1.45). Catalysed by carboxymethylenebutenolidase: CMBL.
  4-Fluoromuconolactone <=> 2-Maleylacetate. 4-Fluoromuconolactone + H2O <=> 2-Maleylacetate + Hydrofluoric acid (R08121, EC 3.1.1.45). Catalysed by carboxymethylenebutenolidase: CMBL.
  L-Fucose <=> L-Fucono-1,5-lactone. L-Fucose + NAD+ <=> L-Fucono-1,5-lactone + NADH + H+ (R08926, EC 1.1.1.122). Catalysed by D-threo-aldose 1-dehydrogenase: HSD17B14 (125153469).
  L-Fuconate <=> 2-Dehydro-3-deoxy-L-fuconate. L-Fuconate <=> 2-Dehydro-3-deoxy-L-fuconate + H2O (R03688, EC 4.2.1.68). Catalysed by L-fuconate dehydratase: ENOSF1 (125148922).
  2,3,5-Trichlorodienelactone <=> 2,3,5-Trichloromaleylacetate. 2,3,5-Trichlorodienelactone + H2O <=> 2,3,5-Trichloromaleylacetate (R09136, EC 3.1.1.45). Catalysed by carboxymethylenebutenolidase: CMBL.
  3-Chloro-2-methyldienelactone <=> 3-Chloro-2-methylmaleylacetate. 3-Chloro-2-methyldienelactone + H2O <=> 3-Chloro-2-methylmaleylacetate (R09220, EC 3.1.1.45). Catalysed by carboxymethylenebutenolidase: CMBL.
  2-Chloro-5-methyl-cis-dienelactone <=> 2-Chloro-5-methylmaleylacetate. 2-Chloro-5-methyl-cis-dienelactone + H2O <=> 2-Chloro-5-methylmaleylacetate (R09222, EC 3.1.1.45). Catalysed by carboxymethylenebutenolidase: CMBL.

## Other genes on the map
  AMACR (125172316): alpha-methylacyl-CoA racemase [K01796; EC 5.1.99.4]
  FUOM (125147881): L-fucose mutarotase [K02431; EC 5.1.3.29]
  PDHX (125176382): dihydrolipoamide dehydrogenase-binding protein of pyruvate dehydrogenase complex [K13997]

## Modules complete in this genome
  Pentose phosphate pathway (Pentose phosphate cycle) (M00004)
  Pentose phosphate pathway, oxidative phase, glucose-6P => ribulose-5P (M00006)
  Pentose phosphate pathway, non-oxidative phase, fructose-6P => ribose-5P (M00007)
